lipoprotein posttranslational modification in an organism or community that the file does not name
Subsystem of bin_006 (David-Lee86/min-com-choc), a genome-scale metabolic model of an organism or community that the file does not name. It holds 7 reactions and 2 genes.

1. RXN-22553
   a LolA-lipoprotein complex → an N-acyl-(S-diacyl-sn-glyceryl)-L-cysteinyl-[lipoprotein] + a LolA lipoprotein chaperone  (cytosol)

2. release of prolipoprotein (RXN-22427)
   an N-acyl-(S-diacyl-sn-glyceryl)-L-cysteinyl-[lipoprotein] [cytosol] + a LolA lipoprotein chaperone [extracellular] + ATP [cytosol] + H2O [cytosol] → a LolA-lipoprotein complex [extracellular] + ADP [cytosol] + phosphate [cytosol] + H+ [cytosol]

3. phosphatidylglycerol-prolipoprotein diacylglyceryl transferase (RXN0-20)
   a [prolipoprotein]-L-cysteine + a phosphatidylglycerol → a [prolipoprotein]-S-1,2-diacyl-sn-glyceryl-L-cysteine + sn-glycerol 1-phosphate + H+  (cytosol)
   Genes: bin_006_contig44_45148_46029_+

4. RXN-17362
   a [prolipoprotein]-S-1,2-diacyl-sn-glyceryl-L-cysteine + H2O → an (S-diacyl-sn-glyceryl)-L-cysteinyl-[apolipoprotein] + a lipoprotein signal peptide  (cytosol)
   Genes: bin_006_contig64_272221_272721_+

5. RXN-17363
   an (S-diacyl-sn-glyceryl)-L-cysteinyl-[apolipoprotein] + a phosphoglyceride → an N-acyl-(S-diacyl-sn-glyceryl)-L-cysteinyl-[lipoprotein] + a 1-lysophospholipid + H+  (cytosol)

6. RXN0-3201
   a lipoprotein signal peptide + H2O → a peptide  (cytosol)

7. RXN-22554
   a [prolipoprotein]-L-cysteine → a [prolipoprotein]-L-cysteine  (cytosol)